Urea cycle in Enterococcus faecalis SF370
Subsystem of AGORA2 Enterococcus faecalis SF370, a genome-scale metabolic model of Enterococcus faecalis SF370, version 2.01. It holds 4 reactions and 1 gene.

- L-Glutamate 5-semialdehyde -> 1-Pyrroline-5-carboxylate + H2O + H+ in the cytosol. L-Glutamate 5-Semialdehyde Dehydratase (Spontaneous), no gene assigned.
- Carbamoyl phosphate + Ornithine <-> L-citrulline + H+ + phosphate in the cytosol. ornithine carbamoyltransferase (EC 2.1.3.3), encoded by 1158655.3.142_21.peg.
- H+ + Ornithine -> CO2 + Putrescine in the cytosol. Ornithine Decarboxylase (EC 4.1.1.17), no gene assigned.
- S-Adenosylmethioninamine + Putrescine -> 5-Methylthioadenosine + H+ + Spermidine in the cytosol. Spermidine Synthase (EC 2.5.1.16), no gene assigned.